glycolysis IV (plant cytosol) in an organism or community that the file does not name
Subsystem of Generated by homology with MetaCyc database (JunGeng/Microbiota-D3), a genome-scale metabolic model of an organism or community that the file does not name. It holds 7 reactions and 7 genes.

reaction | equation | compartment | EC | gene rule | PMID
6-phosphofructokinase;6-phosphofructose kinase | ATP + beta-D-fructofuranose 6-phosphate -> ADP + beta-D-fructose 1,6-bisphosphate + H+ | system | 2.7.1.11 | WP_011374735.1 | -
fructose-bisphosphate aldolase;fructose-1,6-bisphosphate aldolase;D-fructose-1,6-bisphosphate D-glyceraldehyde-3-phosphate-lyase (glycerone-phosphate-forming);fructose bisphosphate aldolase;D-fructose 1,6-bisphosphate aldolase | beta-D-fructose 1,6-bisphosphate <-> glycerone phosphate + D-glyceraldehyde 3-phosphate | system | 4.1.2.13 | WP_011375222.1 | -
triose phosphate isomerase;D-glyceraldehyde-3-phosphate aldose-ketose-isomerase;triosephosphate isomerase;triose-phosphate isomerase | D-glyceraldehyde 3-phosphate <-> glycerone phosphate | system | 5.3.1.1 | WP_011374315.1 | -
glyceraldehyde-3-phosphate dehydrogenase;NAD-dependent glyceraldehyde-3-phosphate dehydrogenase;NAD+-dependent glyceraldehyde-3-phosphate dehydrogenase;glyceraldehyde 3-phosphate dehydrogenase | D-glyceraldehyde 3-phosphate + NAD+ + phosphate <-> 3-phospho-D-glyceroyl-phosphate + NADH + H+ | system | 1.2.1.12 | WP_011374313.1 | -
phosphoglycerate kinase;3-phosphoglycerate kinase | ATP + 3-phospho-D-glycerate <-> ADP + 3-phospho-D-glyceroyl-phosphate | system | 2.7.2.3 | WP_011374314.1 | -
enolase;phosphoglycerate enolase;phosphopyruvate hydratase | 2-phospho-D-glycerate <-> phosphoenolpyruvate + H2O | system | 4.2.1.11 | WP_011374316.1 | -
pyruvate kinase | ADP + phosphoenolpyruvate + H+ -> ATP + pyruvate | system | 2.7.1.40 | WP_011374734.1 | -

Genes: WP_011374313.1, WP_011375222.1, WP_011374735.1, WP_011374316.1, WP_011374315.1, WP_011374314.1, WP_011374734.1